Heme synthesis in Bacillus cereus BAG6O 1
Subsystem of AGORA2 Bacillus cereus BAG6O 1, a genome-scale metabolic model of Bacillus cereus BAG6O 1, version 2.01. It holds 10 reactions and 16 genes.

1. glutamate-1-semialdehyde aminotransferase, EC 5.4.3.8
   L-Glutamate 1-semialdehyde <=> 5-Amino-4-oxopentanoate  (cytosol)
   Genes: IEK_RS24190 or IEK_RS05315

2. Porphobilinogen Synthase, EC 4.2.1.24
   2 5-Amino-4-oxopentanoate => 2 Water + proton + Porphobilinogen  (cytosol)
   Genes: IEK_RS05310

3. Hydroxymethylbilane Synthase, EC 2.5.1.61, 4.3.1.8
   Water + 4 Porphobilinogen => Hydroxymethylbilane + 4 Ammonium  (cytosol)
   Genes: IEK_RS05300

4. Uroporphyrinogen-Iii Synthase, EC 4.2.1.75
   Hydroxymethylbilane => Water + Uroporphyrinogen III  (cytosol)
   Genes: (IEK_RS05305 or WP_000992364.1 or IEK_RS16655) or (IEK_RS15910 or WP_000598146.1)

5. Uroporphyrinogen Decarboxylase (Uroporphyrinogen Iii), EC 4.1.1.37
   4 proton + Uroporphyrinogen III => 4 Carbon dioxide + Coproporphyrinogen III  (cytosol)
   Genes: IEK_RS21590

6. Coproporphyrinogen Oxidase (O2 Required), EC 1.3.3.3
   Coproporphyrinogen III + 2 proton + O2 => 2 Carbon dioxide + 2 Water + Protoporphyrinogen IX  (cytosol)
   Genes: IEK_RS06025

7. protoporphyrin hydrolase, EC 1.3.3.4
   3 O2 + 2 Protoporphyrinogen IX => 6 Water + 2 Protoporphyrin  (cytosol)
   Genes: IEK_RS21580 or IEK_RS15530

8. Ferrochelatase, Cytosol
   Fe2+ + Protoporphyrin => 2 proton + Protoheme  (cytosol)
   Genes: IEK_RS21585 or IEK_RS21265

9. Heme O synthase, EC 2.5.1.-
   Farnesyl diphosphate + Water + Protoheme => Heme O + Diphosphate  (cytosol)
   Genes: IEK_RS08005

10. uroporphyrinogen decarboxylase (uroporphyrinogen I), EC 4.1.1.37
   UroporphyrinogenI + 4 proton => 4 Carbon dioxide + Coproporphyrinogen I  (cytosol)
   Genes: IEK_RS21590